CoA synthesis in Thermus scotoductus KI2
Subsystem of AGORA2 Thermus scotoductus KI2, a genome-scale metabolic model of Thermus scotoductus KI2, version 2.01. It holds 10 reactions and 8 genes.

1. acyl-carrier protein synthase, EC 2.7.8.7
   apoprotein + CoA → acyl carrier protein + H+ + adenosine 3,5-bismonophosphate(4-)  (cytosol)
   Genes: N686_RS06965
   MetaNetX MNXR81542

2. 3-methyl-2-oxobutanoate hydroxymethyltransferase, EC 2.1.2.11
   3-methyl-2-oxobutanoate + H2O + 5,10-Methylenetetrahydrofolate → 2-Dehydropantoate + 5,6,7,8-Tetrahydrofolate  (cytosol)
   Genes: N686_RS06020
   MetaNetX MNXR3626

3. 2 dehydropantoate 2 reductase, EC 1.1.1.169
   2-Dehydropantoate + H+ + NADPH ⇌ NADP+ + (R)-Pantoate  (cytosol)
   Genes: N686_RS01025
   MetaNetX MNXR1788

4. pantothenate synthase, EC 6.3.2.1
   beta-alanine + ATP + (R)-Pantoate → AMP + H+ + (R)-Pantothenate + Diphosphate  (cytosol)
   Genes: N686_RS10680
   MetaNetX MNXR4088

5. Pantothenate Kinase, EC 2.7.1.33
   ATP + (R)-Pantothenate → D-4-Phosphopantothenate + ADP + H+  (cytosol)
   Genes: N686_RS06865
   Rhea 16376; KEGG R03018; MetaNetX MNXR103050

6. Phosphopantothenate-Cysteine Ligase, EC 6.3.2.-, 6.3.2.5
   D-4-Phosphopantothenate + ATP + L-cysteine → N-((R)-4-Phosphopantothenoyl)-L-cysteine + AMP + H+ + Diphosphate  (cytosol)
   Genes: N686_RS07485
   Rhea 25159; KEGG R04230; MetaNetX MNXR103120

7. Phosphopantothenoylcysteine Decarboxylase, EC 4.1.1.36
   N-((R)-4-Phosphopantothenoyl)-L-cysteine + H+ → CO2 + Pantetheine 4-phosphate  (cytosol)
   Genes: N686_RS07485 and N686_RS07485
   Rhea 16796; KEGG R03269; MetaNetX MNXR103098

8. Phosphopantetheine Adenylyltransferase (Ec 2.7.7.3)
   ATP + H+ + Pantetheine 4-phosphate → Dephospho-CoA + Diphosphate  (cytosol)
   Genes: N686_RS03255
   MetaNetX MNXR4514

9. Dephospho Coenzyme A Kinase, EC 2.7.1.24
   ATP + Dephospho-CoA → ADP + CoA + H+  (cytosol)
   Genes: N686_RS01645
   Rhea 18248; KEGG R00130; MetaNetX MNXR97762

10. (R)-4-Phosphopantothenate:L-Cysteine Ligase Ec:6.3.2.5
   D-4-Phosphopantothenate + CTP + L-cysteine → N-((R)-4-Phosphopantothenoyl)-L-cysteine + CMP + H+ + Diphosphate  (cytosol)
   Genes: N686_RS07485
   MetaNetX MNXR4400

Genes: N686_RS06965, N686_RS01645, N686_RS01025, N686_RS06020, N686_RS10680, N686_RS06865, N686_RS07485, N686_RS03255